A KEGG organism pathway
Organism: Gymnogyps californianus (California condor) (Eukaryotes > Animals > Birds > Accipitriformes)
Derived from the reference map by orthology, which does not show that the pathway is active here.

[Reaction sequence 1 (genes listed for only part of it)]
1. 4-Hydroxybenzoate + all-trans-Polyprenyl diphosphate => 4-Hydroxy-3-polyprenylbenzoate. all-trans-Polyprenyl diphosphate + 4-Hydroxybenzoate <=> 4-Hydroxy-3-polyprenylbenzoate + Diphosphate (R05000, EC 2.5.1.39). Catalysed by 4-hydroxybenzoate polyprenyltransferase: COQ2 (127016193).
2. 4-Hydroxy-3-polyprenylbenzoate => 3,4-Dihydroxy-5-polyprenylbenzoate. 4-Hydroxy-3-polyprenylbenzoate + 2 Reduced [2Fe-2S] ferredoxin + Oxygen + 2 H+ <=> 3,4-Dihydroxy-5-polyprenylbenzoate + 2 Oxidized [2Fe-2S] ferredoxin + H2O (R08770, EC 1.14.15.45). Catalysed by 4-hydroxy-3-polyprenylbenzoate 5-hydroxylase / 2-methoxy-6-polyprenylphenol 4-hydroxylase: COQ6 (127017374).
3. 3,4-Dihydroxy-5-polyprenylbenzoate => 3-Methoxy-4-hydroxy-5-polyprenylbenzoate. 3,4-Dihydroxy-5-polyprenylbenzoate + S-Adenosyl-L-methionine <=> 3-Methoxy-4-hydroxy-5-polyprenylbenzoate + S-Adenosyl-L-homocysteine (R08771, EC 2.1.1.114). Catalysed by polyprenyldihydroxybenzoate methyltransferase / 3-demethylubiquinol 3-O-methyltransferase: COQ3 (127014057).
4. 3-Methoxy-4-hydroxy-5-polyprenylbenzoate => 2-Polyprenyl-6-methoxyphenol. 3-Methoxy-4-hydroxy-5-polyprenylbenzoate <=> 2-Polyprenyl-6-methoxyphenol + CO2 (R08772, EC 4.1.1.130). Catalysed by 4-hydroxy-3-methoxy-5-polyprenylbenzoate decarboxylase: COQ4 (127023626).
5. 2-Polyprenyl-6-methoxyphenol => 2-Methoxy-6-all-trans-polyprenyl-1,4-benzoquinol. 2-Polyprenyl-6-methoxyphenol + 2 Reduced [2Fe-2S] ferredoxin + Oxygen + 2 H+ <=> 2-Methoxy-6-all-trans-polyprenyl-1,4-benzoquinol + 2 Oxidized [2Fe-2S] ferredoxin + H2O (R13426, EC 1.14.15.46). Catalysed by 4-hydroxy-3-polyprenylbenzoate 5-hydroxylase / 2-methoxy-6-polyprenylphenol 4-hydroxylase: COQ6.
6. 2-Methoxy-6-all-trans-polyprenyl-1,4-benzoquinol => 5-Methoxy-2-methyl-3-(all-trans-polyprenyl)benzene-1,4-diol. S-Adenosyl-L-methionine + 2-Methoxy-6-all-trans-polyprenyl-1,4-benzoquinol <=> S-Adenosyl-L-homocysteine + 5-Methoxy-2-methyl-3-(all-trans-polyprenyl)benzene-1,4-diol (R09737, EC 2.1.1.201). Catalysed by 2-methoxy-6-polyprenyl-1,4-benzoquinol methylase: COQ5 (127022971).
7. 5-Methoxy-2-methyl-3-(all-trans-polyprenyl)benzene-1,4-diol => 2-Polyprenyl-3-methyl-6-methoxy-1,4-benzoquinone. Reaction R13456. No gene is listed for this step.
8. 2-Polyprenyl-3-methyl-6-methoxy-1,4-benzoquinone => 2-Polyprenyl-3-methyl-5-hydroxy-6-methoxy-1,4-benzoquinone. 2-Polyprenyl-3-methyl-6-methoxy-1,4-benzoquinone + NADH + Oxygen <=> 2-Polyprenyl-3-methyl-5-hydroxy-6-methoxy-1,4-benzoquinone + NAD+ + H2O (R13408, EC 1.14.13.253). Catalysed by 3-demethoxyubiquinone 3-hydroxylase (NADH): COQ7 (127022438).
9. 2-Polyprenyl-3-methyl-5-hydroxy-6-methoxy-1,4-benzoquinone => Ubiquinone. 2-Polyprenyl-3-methyl-5-hydroxy-6-methoxy-1,4-benzoquinone + S-Adenosyl-L-methionine <=> Ubiquinone + S-Adenosyl-L-homocysteine (R08781, EC 2.1.1.64). Catalysed by polyprenyldihydroxybenzoate methyltransferase / 3-demethylubiquinol 3-O-methyltransferase: COQ3.

[Reaction sequence 2]
1. IMP => N6-(1,2-Dicarboxyethyl)-AMP. GTP + IMP + L-Aspartate <=> GDP + Orthophosphate + N6-(1,2-Dicarboxyethyl)-AMP (R01135, EC 6.3.4.4). Catalysed by adenylosuccinate synthase: ADSS2 (127014288), ADSS1 (127016683).
2. N6-(1,2-Dicarboxyethyl)-AMP => AMP. N6-(1,2-Dicarboxyethyl)-AMP <=> Fumarate + AMP (R01083, EC 4.3.2.2). Catalysed by adenylosuccinate lyase: ADSL (127015129).
3. AMP => ADP. ATP + AMP <=> 2 ADP (R00127, EC 2.7.4.3). Catalysed by adenylate kinase: AK7 (127016712), AK5 (127019093), AK4 (127019335), AK8 (127023676), AK1 (127023708), AK2 (127024974); adenylate kinase: AK6 (127027387); adenylate/nucleoside-diphosphate kinase: AK9 (127014528). Alternatively: Nucleoside triphosphate + AMP <=> NDP + ADP (R00333, EC 2.7.4.10). Catalysed by nucleoside-triphosphate--adenylate kinase: AK3 (127027074).
4. ADP => ATP. ATP + NDP <=> ADP + Nucleoside triphosphate (R00331, EC 2.7.4.6). Catalysed by nucleoside-diphosphate kinase: NME7 (127017531), 127022479, NME3 (127022481), 127023009, 127024069; adenylate/nucleoside-diphosphate kinase: AK9.

[Reaction sequence 3]
1. UMP <=> UDP. ATP + UMP <=> ADP + UDP (R00158, EC 2.7.4.14). Catalysed by UMP-CMP kinase: CMPK1 (127019333); UMP-CMP kinase 2, mitochondrial: CMPK2 (127014912).
2. UDP <=> UTP. ATP + UDP <=> ADP + UTP (R00156, EC 2.7.4.6). Catalysed by nucleoside-diphosphate kinase: NME7, 127022479, NME3, 127023009, 127024069; adenylate/nucleoside-diphosphate kinase: AK9.
3. UTP => CTP. ATP + UTP + Ammonia <=> ADP + Orthophosphate + CTP (R00571, EC 6.3.4.2). Catalysed by CTP synthase: CTPS1 (127025017), CTPS2 (127025585). Alternatively: ATP + UTP + L-Glutamine + H2O <=> ADP + Orthophosphate + CTP + L-Glutamate (R00573, EC 6.3.4.2). Catalysed by CTP synthase: CTPS1, CTPS2.
4. CTP <=> CDP. ATP + CDP <=> ADP + CTP (R00570, EC 2.7.4.6). Catalysed by nucleoside-diphosphate kinase: NME7, 127022479, NME3, 127023009, 127024069; adenylate/nucleoside-diphosphate kinase: AK9.

[Reaction sequence 4]
1. Tetrahydrofolate => 5,10-Methylenetetrahydrofolate. 5,10-Methylenetetrahydrofolate + Glycine + H2O <=> Tetrahydrofolate + L-Serine (R00945, EC 2.1.2.1). Catalysed by glycine hydroxymethyltransferase: SHMT1 (127022669), SHMT2 (127028429).
2. 5,10-Methylenetetrahydrofolate <=> 5,10-Methenyltetrahydrofolate. 5,10-Methylenetetrahydrofolate + NADP+ <=> 5,10-Methenyltetrahydrofolate + NADPH (R01220, EC 1.5.1.5). Catalysed by methylenetetrahydrofolate dehydrogenase (NADP+) / methenyltetrahydrofolate cyclohydrolase / formyltetrahydrofolate synthetase: MTHFD1 (127017105). Alternatively: 5,10-Methylenetetrahydrofolate + NAD+ <=> 5,10-Methenyltetrahydrofolate + NADH (R01218, EC 1.5.1.15). Catalysed by methylenetetrahydrofolate dehydrogenase(NAD+) / 5,10-methenyltetrahydrofolate cyclohydrolase: MTHFD2L (127015797), MTHFD2 (127025374).
3. 5,10-Methenyltetrahydrofolate <=> 10-Formyltetrahydrofolate. 5,10-Methenyltetrahydrofolate + H2O <=> 10-Formyltetrahydrofolate + H+ (R01655, EC 3.5.4.9). Catalysed by methylenetetrahydrofolate dehydrogenase (NADP+) / methenyltetrahydrofolate cyclohydrolase / formyltetrahydrofolate synthetase: MTHFD1; methylenetetrahydrofolate dehydrogenase(NAD+) / 5,10-methenyltetrahydrofolate cyclohydrolase: MTHFD2L, MTHFD2.
4. 10-Formyltetrahydrofolate => Tetrahydrofolate. Tetrahydrofolate + Formate + ATP <=> ADP + Orthophosphate + 10-Formyltetrahydrofolate (R00943, EC 6.3.4.3). Catalysed by methylenetetrahydrofolate dehydrogenase (NADP+) / methenyltetrahydrofolate cyclohydrolase / formyltetrahydrofolate synthetase: MTHFD1; monofunctional C1-tetrahydrofolate synthase, mitochondrial: MTHFD1L (127014556).

[Reaction sequence 5]
1. Pantothenate => D-4'-Phosphopantothenate. ATP + Pantothenate <=> ADP + D-4'-Phosphopantothenate (R03018, EC 2.7.1.33). Catalysed by type II pantothenate kinase: PANK2 (127015626), PANK1 (127018025), PANK3 (127021854).
2. D-4'-Phosphopantothenate => (R)-4'-Phosphopantothenoyl-L-cysteine. ATP + D-4'-Phosphopantothenate + L-Cysteine <=> AMP + Diphosphate + (R)-4'-Phosphopantothenoyl-L-cysteine (R04230, EC 6.3.2.51). Catalysed by phosphopantothenate---cysteine ligase (ATP): PPCS (127024936).
3. (R)-4'-Phosphopantothenoyl-L-cysteine => Pantetheine 4'-phosphate. (R)-4'-Phosphopantothenoyl-L-cysteine <=> Pantetheine 4'-phosphate + CO2 (R03269, EC 4.1.1.36). Catalysed by phosphopantothenoylcysteine decarboxylase: PPCDC (127020594).
4. Pantetheine 4'-phosphate => Dephospho-CoA. ATP + Pantetheine 4'-phosphate <=> Diphosphate + Dephospho-CoA (R03035, EC 2.7.7.3). Catalysed by phosphopantetheine adenylyltransferase / dephospho-CoA kinase: COASY (127026778).
5. Dephospho-CoA => CoA. ATP + Dephospho-CoA <=> ADP + CoA (R00130, EC 2.7.1.24). Catalysed by phosphopantetheine adenylyltransferase / dephospho-CoA kinase: COASY.

[Reaction sequence 6]
1. GTP => (8S)-3',8-Cyclo-7,8-dihydroguanosine 5'-triphosphate. GTP + S-Adenosyl-L-methionine + Reduced acceptor <=> (8S)-3',8-Cyclo-7,8-dihydroguanosine 5'-triphosphate + 5'-Deoxyadenosine + L-Methionine + Acceptor (R09394, EC 4.1.99.22). Catalysed by GTP 3',8-cyclase / cyclic pyranopterin monophosphate synthase: MOCS1 (127014296).
2. (8S)-3',8-Cyclo-7,8-dihydroguanosine 5'-triphosphate => Precursor Z. (8S)-3',8-Cyclo-7,8-dihydroguanosine 5'-triphosphate + H2O <=> Precursor Z + Diphosphate (R11372, EC 4.6.1.17). Catalysed by GTP 3',8-cyclase / cyclic pyranopterin monophosphate synthase: MOCS1.
3. Precursor Z => Molybdopterin. Precursor Z + 2 Thiocarboxy-[sulfur-carrier protein] <=> Molybdopterin + 2 Sulfur-carrier protein (R09395, EC 2.8.1.12). Catalysed by molybdopterin synthase catalytic subunit: 127027467, 127028601.
4. Molybdopterin => Adenylated molybdopterin. ATP + Molybdopterin <=> Diphosphate + Adenylated molybdopterin (R09726, EC 2.7.7.75). Catalysed by gephyrin: GPHN (127016623).
5. Adenylated molybdopterin => Molybdoenzyme molybdenum cofactor. Adenylated molybdopterin + Molybdate <=> Molybdoenzyme molybdenum cofactor + AMP + H2O (R09735, EC 2.10.1.1). Catalysed by gephyrin: GPHN.

[Reaction sequence 7]
1. Octanoyl-[acp] => [Glycine cleavage system H]-N6-octanoyl-L-lysine. Octanoyl-[acp] + Glycine cleavage system H <=> [Glycine cleavage system H]-N6-octanoyl-L-lysine + Acyl-carrier protein (R12428, EC 2.3.1.181). Catalysed by lipoyl(octanoyl) transferase 2: LIPT2 (127023249).
2. [Glycine cleavage system H]-N6-octanoyl-L-lysine => Dihydrolipoylprotein. [Glycine cleavage system H]-N6-octanoyl-L-lysine + [Fe-S] cluster scaffold protein carrying a [4Fe-4S]2+ cluster + 2 S-Adenosyl-L-methionine + 2 Reduced [2Fe-2S] ferredoxin + 8 H+ <=> Dihydrolipoylprotein + [Fe-S] cluster scaffold protein + 2 Hydrogen sulfide + 4 Fe2+ + 2 L-Methionine + 2 5'-Deoxyadenosine + 2 Oxidized [2Fe-2S] ferredoxin (R12424, EC 2.8.1.8). Catalysed by lipoyl synthase: LIAS (127015392).
3. Dihydrolipoylprotein => Enzyme N6-(dihydrolipoyl)lysine. Dihydrolipoylprotein + Lipoyl-carrier protein E2 <=> Glycine cleavage system H + Enzyme N6-(dihydrolipoyl)lysine (R12432, EC 2.3.1.204). Catalysed by lipoyltransferase 1: LIPT1 (127025036).

[Reaction sequence 8]
1. L-Glutamate => gamma-L-Glutamyl-L-cysteine. ATP + L-Glutamate + L-Cysteine <=> ADP + Orthophosphate + gamma-L-Glutamyl-L-cysteine (R00894, EC 6.3.2.2). Catalysed by glutamate---cysteine ligase catalytic subunit: GCLC (127014209); glutamate---cysteine ligase regulatory subunit: GCLM (127019260).
2. gamma-L-Glutamyl-L-cysteine => Glutathione. ATP + gamma-L-Glutamyl-L-cysteine + Glycine <=> ADP + Orthophosphate + Glutathione (R00497, EC 6.3.2.3). Catalysed by glutathione synthase: GSS (127023330).

[Reaction sequence 9 (genes listed for only part of it)]
1. L-Glutamate => L-Glutamyl-tRNA(Glu). tRNA(Glu) + L-Glutamate + ATP <=> L-Glutamyl-tRNA(Glu) + Diphosphate + AMP (R05578, EC 6.1.1.17). Catalysed by glutamyl-tRNA synthetase: EARS2 (127022524); bifunctional glutamyl/prolyl-tRNA synthetase: EPRS1 (127014292).
2. L-Glutamyl-tRNA(Glu) => (S)-4-Amino-5-oxopentanoate. Reaction R04109. No gene is listed for this step.
3. (S)-4-Amino-5-oxopentanoate => 5-Aminolevulinate. Reaction R02272. No gene is listed for this step.
4. 5-Aminolevulinate => Porphobilinogen. 2 5-Aminolevulinate <=> Porphobilinogen + 2 H2O (R00036, EC 4.2.1.24). Catalysed by porphobilinogen synthase: ALAD (127023648).
5. Porphobilinogen => Hydroxymethylbilane. 4 Porphobilinogen + H2O <=> Hydroxymethylbilane + 4 Ammonia (R00084, EC 2.5.1.61). Catalysed by hydroxymethylbilane synthase: HMBS (127025744).
6. Hydroxymethylbilane => Uroporphyrinogen III. Hydroxymethylbilane <=> Uroporphyrinogen III + H2O (R03165, EC 4.2.1.75). Catalysed by uroporphyrinogen-III synthase: UROS (127018102).
7. Uroporphyrinogen III => Coproporphyrinogen III. Uroporphyrinogen III <=> Coproporphyrinogen III + 4 CO2 (R03197, EC 4.1.1.37). Catalysed by uroporphyrinogen decarboxylase: UROD (127019349).
8. Coproporphyrinogen III => Protoporphyrinogen IX. Coproporphyrinogen III + Oxygen <=> Protoporphyrinogen IX + 2 CO2 + 2 H2O (R03220, EC 1.3.3.3). Catalysed by coproporphyrinogen III oxidase: CPOX (127023397).
9. Protoporphyrinogen IX => Protoporphyrin. Reaction R03222 or R09489 or R12605. No gene is listed for this step.
10. Protoporphyrin => Heme. Protoporphyrin + Fe2+ <=> Heme + 2 H+ (R00310, EC 4.98.1.1). Catalysed by protoporphyrin/coproporphyrin ferrochelatase: FECH (127027292).

[Reaction sequence 10 (genes listed for only part of it)]
1. D-Glucose 1-phosphate => UDP-glucose. UTP + D-Glucose 1-phosphate <=> Diphosphate + UDP-glucose (R00289, EC 2.7.7.9). Catalysed by UTP--glucose-1-phosphate uridylyltransferase: UGP2 (127015197).
2. UDP-glucose => UDP-glucuronate. UDP-glucose + H2O + 2 NAD+ <=> UDP-glucuronate + 2 NADH + 2 H+ (R00286, EC 1.1.1.22). Catalysed by UDPglucose 6-dehydrogenase: UGDH (127015390).
3. UDP-glucuronate => beta-D-Glucuronoside. UDP-glucuronate + ROH <=> UDP + beta-D-Glucuronoside (R01383, EC 2.4.1.17). Catalysed by glucuronosyltransferase: 127016188, 127018364, 127018366, 127018368, 127018369, 127018370, 127018371, 127018735.
4. beta-D-Glucuronoside => D-Glucuronate. H2O + beta-D-Glucuronoside <=> D-Glucuronate + Alcohol (R01478, EC 3.2.1.31). Catalysed by beta-glucuronidase: GUSB (127024448).
5. D-Glucuronate => L-Gulonate. Reaction R01481. No gene is listed for this step.
6. L-Gulonate => L-Gulono-1,4-lactone. L-Gulono-1,4-lactone + H2O <=> L-Gulonate (R02933, EC 3.1.1.17). Catalysed by gluconolactonase: 127020011, 127024700.
7. L-Gulono-1,4-lactone => Ascorbate. L-Gulono-1,4-lactone + Oxygen <=> L-xylo-Hexulonolactone + Hydrogen peroxide (R03184, EC 1.1.3.8). Catalysed by L-gulonolactone oxidase: 127014577. Then: Ascorbate <=> L-xylo-Hexulonolactone (R00647). Non-enzymatic. Alternatively: L-Gulono-1,4-lactone + Oxygen <=> Ascorbate + Hydrogen peroxide (R10053, EC 1.1.3.8). Catalysed by L-gulonolactone oxidase: 127014577.

[Reaction sequence 11 (genes listed for only part of it)]
1. L-Tryptophan => L-Formylkynurenine. L-Tryptophan + Oxygen <=> L-Formylkynurenine (R00678, EC 1.13.11.11, 1.13.11.52). Catalysed by tryptophan 2,3-dioxygenase: TDO2 (127016013); indoleamine 2,3-dioxygenase: 127025238.
2. L-Formylkynurenine => L-Kynurenine. Reaction R01959. No gene is listed for this step.
3. L-Kynurenine => 3-Hydroxy-L-kynurenine. L-Kynurenine + Oxygen + NADPH + H+ <=> 3-Hydroxy-L-kynurenine + NADP+ + H2O (R01960, EC 1.14.13.9). Catalysed by kynurenine 3-monooxygenase: KMO (127018587).
4. 3-Hydroxy-L-kynurenine => 3-Hydroxyanthranilate. 3-Hydroxy-L-kynurenine + H2O <=> 3-Hydroxyanthranilate + L-Alanine (R02668, EC 3.7.1.3). Catalysed by kynureninase: KYNU (127018490).
5. 3-Hydroxyanthranilate => 2-Amino-3-carboxymuconate semialdehyde. 3-Hydroxyanthranilate + Oxygen <=> 2-Amino-3-carboxymuconate semialdehyde (R02665, EC 1.13.11.6). Catalysed by 3-hydroxyanthranilate 3,4-dioxygenase: HAAO (127015238).
6. 2-Amino-3-carboxymuconate semialdehyde => Quinolinate. Quinolinate + H2O <=> 2-Amino-3-carboxymuconate semialdehyde (R04293). Non-enzymatic.
7. Quinolinate => Nicotinate D-ribonucleotide. Reaction R03348. No gene is listed for this step.
8. Nicotinate D-ribonucleotide => Deamino-NAD+. ATP + Nicotinate D-ribonucleotide <=> Diphosphate + Deamino-NAD+ (R03005, EC 2.7.7.1, 2.7.7.18). Catalysed by nicotinamide mononucleotide adenylyltransferase: NMNAT2 (127019288), NMNAT3 (127019970), NMNAT1 (127024937).
9. Deamino-NAD+ => NAD+. ATP + Deamino-NAD+ + L-Glutamine + H2O <=> AMP + Diphosphate + NAD+ + L-Glutamate (R00257, EC 6.3.5.1). Catalysed by NAD+ synthase (glutamine-hydrolysing): NADSYN1 (127016691).

[Reaction sequence 12]
1. Octanoyl-[acp] => [Lipoyl-carrier protein E2]-N6-octanoyl-L-lysine. Octanoyl-[acp] + Lipoyl-carrier protein E2 <=> [Lipoyl-carrier protein E2]-N6-octanoyl-L-lysine + Acyl-carrier protein (R12427, EC 2.3.1.181). Catalysed by lipoyltransferase 1: LIPT1.
2. [Lipoyl-carrier protein E2]-N6-octanoyl-L-lysine => Enzyme N6-(dihydrolipoyl)lysine. [Lipoyl-carrier protein E2]-N6-octanoyl-L-lysine + [Fe-S] cluster scaffold protein carrying a [4Fe-4S]2+ cluster + 2 S-Adenosyl-L-methionine + 2 Reduced [2Fe-2S] ferredoxin + 8 H+ <=> Enzyme N6-(dihydrolipoyl)lysine + [Fe-S] cluster scaffold protein + 2 Hydrogen sulfide + 4 Fe2+ + 2 L-Methionine + 2 5'-Deoxyadenosine + 2 Oxidized [2Fe-2S] ferredoxin (R12423, EC 2.8.1.8). Catalysed by lipoyl synthase: LIAS.
3. From the substrate of step 1: Octanoyl-[acp] => [Glycine cleavage system H]-N6-octanoyl-L-lysine. Reaction R12428 (LIPT2), as in step 1 of reaction sequence 7.
4. [Glycine cleavage system H]-N6-octanoyl-L-lysine => Dihydrolipoylprotein. Reaction R12424 (LIAS), as in step 2 of reaction sequence 7.

[Further reactions]
  Malonyl-[acp] methyl ester => 3-Ketoglutaryl-[acp] methyl ester. Malonyl-[acp] methyl ester + Malonyl-[acyl-carrier protein] <=> 3-Ketoglutaryl-[acp] methyl ester + CO2 + Acyl-carrier protein (R10115, EC 2.3.1.179). Catalysed by 3-oxoacyl-[acyl-carrier-protein] synthase II: OXSM (127013302).
  Glutaryl-[acp] methyl ester => 3-Ketopimeloyl-[acp] methyl ester. Glutaryl-[acp] methyl ester + Malonyl-[acyl-carrier protein] <=> 3-Ketopimeloyl-[acp] methyl ester + CO2 + Acyl-carrier protein (R10119, EC 2.3.1.179). Catalysed by 3-oxoacyl-[acyl-carrier-protein] synthase II: OXSM.
  Riboflavin => FMN. ATP + Riboflavin <=> ADP + FMN (R00549, EC 2.7.1.26). Catalysed by riboflavin kinase: 127027704, 127027822.
  5-Methoxy-2-methyl-3-(all-trans-polyprenyl)benzene-1,4-diol => 3-Demethylubiquinol. 5-Methoxy-2-methyl-3-(all-trans-polyprenyl)benzene-1,4-diol + Reduced acceptor + Oxygen <=> 3-Demethylubiquinol + Acceptor + H2O (R12067, EC 1.14.99.60). Catalysed by 3-demethoxyubiquinol 3-hydroxylase: COQ7.
  Cob(II)yrinate a,c diamide => Adenosyl cobyrinate a,c diamide. 2 ATP + 2 Cob(II)yrinate a,c diamide + [Reduced NADPH---hemoprotein reductase] <=> 2 Triphosphate + 2 Adenosyl cobyrinate a,c diamide + [Oxidized NADPH---hemoprotein reductase] (R12184, EC 2.5.1.17). Catalysed by cob(I)alamin adenosyltransferase: MMAB (127023019).
  Coproporphyrin III => Fe-coproporphyrin III. Fe-coproporphyrin III + 2 H+ <=> Coproporphyrin III + Fe2+ (R11329, EC 4.99.1.9). Catalysed by protoporphyrin/coproporphyrin ferrochelatase: FECH.
  D-Fructose 6-phosphate => D-Mannose 6-phosphate. D-Mannose 6-phosphate <=> D-Fructose 6-phosphate (R00772, EC 5.3.1.8). Catalysed by mannose-6-phosphate isomerase: MPI (127020487).
  D-Mannose 6-phosphate <=> D-Mannose 1-phosphate (R01818, EC 5.4.2.8). Catalysed by phosphomannomutase: PMM2 (127022337), PMM1 (127029401).
  D-Mannose 1-phosphate => GDP-mannose. GTP + D-Mannose 1-phosphate <=> Diphosphate + GDP-mannose (R00885, EC 2.7.7.13). Catalysed by mannose-1-phosphate guanylyltransferase: GMPPB (127021462).
  Glycine => 5-Aminolevulinate. Succinyl-CoA + Glycine <=> 5-Aminolevulinate + CoA + CO2 (R00830, EC 2.3.1.37). Catalysed by 5-aminolevulinate synthase: ALAS1 (127021431).
  Dihydrofolate <=> Tetrahydrofolate. Tetrahydrofolate + NAD+ <=> Dihydrofolate + NADH + H+ (R00936, EC 1.5.1.3). Catalysed by dihydrofolate reductase: DHFR (127027369).
  Dihydrofolate <=> Tetrahydrofolate. Tetrahydrofolate + NADP+ <=> Dihydrofolate + NADPH + H+ (R00939, EC 1.5.1.3). Catalysed by dihydrofolate reductase: DHFR.
  2-Oxo-3-hydroxy-4-phosphobutanoate <=> O-Phospho-4-hydroxy-L-threonine. O-Phospho-4-hydroxy-L-threonine + 2-Oxoglutarate <=> 2-Oxo-3-hydroxy-4-phosphobutanoate + L-Glutamate (R05085, EC 2.6.1.52). Catalysed by phosphoserine aminotransferase: PSAT1 (127027683).
  Thiamin monophosphate => Thiamine. Thiamin monophosphate + H2O <=> Thiamine + Orthophosphate (R02135, EC 3.1.3.1). Catalysed by alkaline phosphatase: 127020017, 127020190, ALPL (127024814).
  Thiamine => Thiamin diphosphate. ATP + Thiamine <=> AMP + Thiamin diphosphate (R00619, EC 2.7.6.2). Catalysed by thiamine pyrophosphokinase: TPK1 (127012780).
  (S)-Dihydroorotate => Orotate. (S)-Dihydroorotate + Quinone <=> Orotate + Hydroquinone (R01868, EC 1.3.5.2). Catalysed by dihydroorotate dehydrogenase: DHODH (127021272).
  Orotate + 5-Phospho-alpha-D-ribose 1-diphosphate => Orotidine 5'-phosphate. Orotidine 5'-phosphate + Diphosphate <=> Orotate + 5-Phospho-alpha-D-ribose 1-diphosphate (R01870, EC 2.4.2.10). Catalysed by uridine monophosphate synthetase: UMPS (127018440).
  Orotidine 5'-phosphate => UMP. Orotidine 5'-phosphate <=> UMP + CO2 (R00965, EC 4.1.1.23). Catalysed by uridine monophosphate synthetase: UMPS.
  L-Valine <=> 3-Methyl-2-oxobutanoic acid. L-Valine + 2-Oxoglutarate <=> 3-Methyl-2-oxobutanoic acid + L-Glutamate (R01214, EC 2.6.1.42). Catalysed by branched-chain amino acid aminotransferase: BCAT1 (127029331).
  3-Aminopropanal => beta-Alanine. 3-Aminopropanal + NAD+ + H2O <=> beta-Alanine + NADH + H+ (R00904, EC 1.2.1.3). Catalysed by aldehyde dehydrogenase (NAD+): ALDH2 (127022745), 127024301, 127024302.
  7,8-Dihydroneopterin 3'-triphosphate => 7,8-Dihydroneopterin. 7,8-Dihydroneopterin 3'-triphosphate + 3 H2O <=> 7,8-Dihydroneopterin + 3 Orthophosphate (R04620, EC 3.1.3.1). Catalysed by alkaline phosphatase: 127020017, 127020190, ALPL.
  Vitamin K1 epoxide => Phylloquinone. Phylloquinone + Oxidized dithiothreitol + H2O <=> Vitamin K1 epoxide + Dithiothreitol (R03511, EC 1.17.4.4). Catalysed by vitamin-K-epoxide reductase (warfarin-sensitive): VKORC1L1 (127024518), 127027939.
  Heme => Heme O. Heme + H2O + trans,trans-Farnesyl diphosphate <=> Heme O + Diphosphate (R07411, EC 2.5.1.141). Catalysed by heme o synthase: 127023936.
  Heme O => Heme A. Heme O + H2O + 2 Acceptor <=> Heme A + 2 Reduced acceptor (R07412, EC 1.17.99.9). Catalysed by heme a synthase: COX15 (127017499).
  GTP => 7,8-Dihydroneopterin 3'-triphosphate. GTP + H2O <=> 7,8-Dihydroneopterin 3'-triphosphate + Formate (R00424, EC 3.5.4.16). Catalysed by GTP cyclohydrolase IA: GCH1 (127016745).
  7,8-Dihydroneopterin 3'-triphosphate => 6-Pyruvoyltetrahydropterin. 7,8-Dihydroneopterin 3'-triphosphate <=> 6-Pyruvoyltetrahydropterin + Triphosphate (R04286, EC 4.2.3.12). Catalysed by 6-pyruvoyltetrahydropterin/6-carboxytetrahydropterin synthase: PTS (127025877).
  6-Pyruvoyltetrahydropterin => Tetrahydrobiopterin. Tetrahydrobiopterin + 2 NADP+ <=> 6-Pyruvoyltetrahydropterin + 2 NADPH + 2 H+ (R08208, EC 1.1.1.153). Catalysed by sepiapterin reductase: SPR (127015495).
  2,3-Epoxymenaquinone => Menaquinone. 2,3-Epoxymenaquinone + Dithiothreitol <=> Menaquinone + Oxidized dithiothreitol + H2O (R09992, EC 1.17.4.4). Catalysed by vitamin-K-epoxide reductase (warfarin-sensitive): VKORC1L1, 127027939.
  NAD+ => NADP+. ATP + NAD+ <=> ADP + NADP+ (R00104, EC 2.7.1.23). Catalysed by NAD+ kinase: NADK (127024822), NADK2 (127027789), 127029013.
  Dihydrofolate <=> Folate. Dihydrofolate + NAD+ <=> Folate + NADH + H+ (R02235, EC 1.5.1.3). Catalysed by dihydrofolate reductase: DHFR.
  Folate => Tetrahydrofolate. Tetrahydrofolate + 2 NAD+ <=> Folate + 2 NADH + 2 H+ (R00937, EC 1.5.1.3). Catalysed by dihydrofolate reductase: DHFR.
  Folate => Tetrahydrofolate. Tetrahydrofolate + 2 NADP+ <=> Folate + 2 NADPH + 2 H+ (R00940, EC 1.5.1.3). Catalysed by dihydrofolate reductase: DHFR.
  Dihydrofolate <=> Folate. Dihydrofolate + NADP+ <=> Folate + NADPH + H+ (R02236, EC 1.5.1.3). Catalysed by dihydrofolate reductase: DHFR.
  Enzyme N6-(dihydrolipoyl)lysine <=> Enzyme N6-(lipoyl)lysine. Enzyme N6-(dihydrolipoyl)lysine + NAD+ <=> Enzyme N6-(lipoyl)lysine + NADH + H+ (R07618, EC 1.8.1.4). Catalysed by dihydrolipoyl dehydrogenase: DLD (127029585).
  beta-Carotene => Retinal. beta-Carotene + Oxygen <=> 2 Retinal (R00032, EC 1.13.11.63). Catalysed by beta-carotene 15,15'-dioxygenase: BCO1 (127021148).
  Pyridoxal <=> Pyridoxal phosphate. Pyridoxal phosphate + H2O <=> Pyridoxal + Orthophosphate (R00173, EC 3.1.3.74). Catalysed by pyridoxal phosphatase: PDXP (127029653); pyridoxal phosphate phosphatase PHOSPHO2: PHOSPHO2 (127018565).
  Pyridoxal <=> Pyridoxal phosphate. ATP + Pyridoxal <=> ADP + Pyridoxal phosphate (R00174, EC 2.7.1.35). Catalysed by pyridoxine kinase: PDXK (127023671).
  L-Methionine => S-Adenosyl-L-methionine. Orthophosphate + Diphosphate + S-Adenosyl-L-methionine <=> ATP + L-Methionine + H2O (R00177, EC 2.5.1.6). Catalysed by S-adenosylmethionine synthetase: MAT1A (127018051), MAT2B (127022053).
  Nicotinate => Nicotinate D-ribonucleotide. Nicotinate D-ribonucleotide + Diphosphate + ADP + Orthophosphate <=> Nicotinate + 5-Phospho-alpha-D-ribose 1-diphosphate + ATP + H2O + H+ (R01724, EC 6.3.4.21). Catalysed by nicotinate phosphoribosyltransferase: NAPRT (127029926).
  Cob(I)alamin => Cobamide coenzyme. ATP + Cob(I)alamin <=> Triphosphate + Cobamide coenzyme (R01492, EC 2.5.1.17). Catalysed by cob(I)alamin adenosyltransferase: MMAB.
  Pyridoxine <=> Pyridoxine phosphate. ATP + Pyridoxine <=> ADP + Pyridoxine phosphate (R01909, EC 2.7.1.35). Catalysed by pyridoxine kinase: PDXK.
  Pyridoxine <=> Pyridoxine phosphate. Pyridoxine + Orthophosphate <=> Pyridoxine phosphate + H2O (R01911, EC 3.1.3.74). Catalysed by pyridoxal phosphatase: PDXP; pyridoxal phosphate phosphatase PHOSPHO2: PHOSPHO2.
  Retinol <=> Retinal. Retinol + NAD+ <=> Retinal + NADH + H+ (R02124, EC 1.1.1.105). Catalysed by all-trans-retinol dehydrogenase (NAD+): SDR16C5 (127013824), 127013826.
  3-(4-Hydroxyphenyl)pyruvate => Homogentisate. 3-(4-Hydroxyphenyl)pyruvate + Oxygen <=> Homogentisate + CO2 (R02521, EC 1.13.11.27). Catalysed by 4-hydroxyphenylpyruvate dioxygenase: HPD (127022890).
  L-Cysteine => [Enzyme]-S-sulfanylcysteine. [Enzyme]-cysteine + L-Cysteine <=> [Enzyme]-S-sulfanylcysteine + L-Alanine (R07460, EC 2.8.1.7). Catalysed by cysteine desulfurase: NFS1 (127023308).
  Retinol <=> Retinal. Retinol + NADP+ <=> Retinal + NADPH + H+ (R08379, EC 1.1.1.300). Catalysed by short-chain dehydrogenase/reductase 3: DHRS3 (127024694); retinol dehydrogenase 12: 127016643.
  7,8-Dihydrobiopterin => Tetrahydrobiopterin. Tetrahydrobiopterin + NADP+ <=> 7,8-Dihydrobiopterin + NADPH + H+ (R11765, EC 1.5.1.3). Catalysed by dihydrofolate reductase: DHFR.
  THF-polyglutamate => Tetrahydrofolate. THF-polyglutamate + (n-1) H2O <=> Tetrahydrofolate + (n-1) L-Glutamate (R04242, EC 3.4.19.9). Catalysed by gamma-glutamyl hydrolase: GGH (127013561).

The pathway described above: Biosynthesis of cofactors - Gymnogyps californianus (California condor)
KEGG pathway gcl01240
Class: Pathway map

[Modules complete in this genome]
  Ubiquinone biosynthesis, eukaryotes, 4-hydroxybenzoate + polyprenyl-PP => ubiquinone (M00128)
  Adenine ribonucleotide biosynthesis, IMP => ADP,ATP (M00049)
  Pyrimidine ribonucleotide biosynthesis, UMP => UDP/UTP,CDP/CTP (M00052)
  C1-unit interconversion, eukaryotes (M00141)
  Glutathione biosynthesis, glutamate => glutathione (M00118)
  Coenzyme A biosynthesis, pantothenate => CoA (M00120)
  Tetrahydrobiopterin biosynthesis, GTP => BH4 (M00842)
  Lipoic acid biosynthesis, eukaryotes, octanoyl-ACP => dihydrolipoyl-H (M00882)
  Lipoic acid biosynthesis, animals and bacteria, octanoyl-ACP => dihydrolipoyl-H => dihydrolipoyl-E2 (M00883)
  Molybdenum cofactor biosynthesis, GTP => molybdenum cofactor (M00880)
